Methane metabolism in Leifsonia xyli subsp. xyli (strain CTCB07)
Subsystem of Path2Models BMID000000141773, a genome-scale metabolic model of Leifsonia xyli subsp. xyli (strain CTCB07). It holds 20 reactions and 24 genes.
The model assigns no subsystems; reactions are grouped by the KEGG pathway of their KEGG reaction, so a group may be only a fragment of its pathway. Arrows are two-way because the pipeline did not curate directions.

1. D-fructose-1,6-bisphosphate D-glyceraldehyde-3-phosphate-lyase (glycerone-phosphate-forming) (MNXR2184_i), EC 4.1.2.13
   D-fructofuranose 1,6-bisphosphate(4-) ⇌ D-glyceraldehyde 3-phosphate + glycerone phosphate  (intracellular)
   Genes: Lxx16680

2. ATP:glycerone phosphotransferase (MNXR1537_i), EC 2.7.1.29
   H(+) + ADP + glycerone phosphate ⇌ ATP + glycerone  (intracellular)
   Genes: Lxx09870 or Lxx09880

3. ATP:D-fructose-6-phosphate 1-phosphotransferase (MNXR39694_i), EC 2.7.1.11
   H(+) + D-fructofuranose 1,6-bisphosphate(4-) + ADP ⇌ ATP + beta-D-fructofuranose 6-phosphate(2-)  (intracellular)
   Genes: Lxx07530 or Lxx16670

4. D-Fructose-1,6-bisphosphate 1-phosphohydrolase (MNXR39683_i), EC 3.1.3.11
   H2O + D-fructofuranose 1,6-bisphosphate(4-) ⇌ beta-D-fructofuranose 6-phosphate(2-) + phosphate  (intracellular)
   Genes: Lxx16670 or Lxx07530

5. 3-Phosphoserine:2-oxoglutarate aminotransferase (MNXR32268_i), EC 2.6.1.52
   2-oxoglutarate + O-phospho-L-serine ⇌ 3-phospho-hydroxypyruvate + L-glutamate  (intracellular)
   Genes: Lxx17890

6. 3-Phospho-D-glycerate:NAD+ 2-oxidoreductase (MNXR4184_i), EC 1.1.1.95
   H(+) + NADH(2-) + 3-phospho-hydroxypyruvate ⇌ 3-phospho-D-glycerate + NAD(+)  (intracellular)
   Genes: Lxx13140

7. 2-Phospho-D-glycerate 2,3-phosphomutase (MNXR4195_i), EC 5.4.2.1, 5.4.2.4
   3-phospho-D-glycerate ⇌ 2-phospho-D-glycerate  (intracellular)
   Genes: Lxx11870 or Lxx16170 or Lxx18320

8. 2-phospho-D-glycerate hydro-lyase (phosphoenolpyruvate-forming) (MNXR1898_i), EC 4.2.1.11
   H2O + phosphoenolpyruvate ⇌ 2-phospho-D-glycerate  (intracellular)
   Genes: Lxx17200

9. methanol:NAD+ oxidoreductase (MNXR640_i), EC 1.1.1.244
   H(+) + NADH(2-) + formaldehyde ⇌ methanol + NAD(+)  (intracellular)
   Genes: Lxx02780

10. Methanol:oxygen oxidereductase (MNXR10335_i), EC 1.1.3.13
   hydrogen peroxide + formaldehyde ⇌ methanol + dioxygen  (intracellular)
   Genes: Lxx02780

11. methanol:ferricytochrome-c oxidoreductase (MNXR14745_i), EC 1.1.2.7
   2 H(+) + 2 ferrocytochrome c + formaldehyde ⇌ methanol + 2 ferricytochrome c  (intracellular)
   Genes: Lxx02780

12. O-phospho-L-serine phosphohydrolase (MNXR4486_i), EC 3.1.3.2, 3.1.3.26, 3.1.3.3, 3.1.3.8
   H2O + O-phospho-L-serine ⇌ L-serine + phosphate  (intracellular)
   Genes: Lxx11750

13. 5,10-Methylenetetrahydrofolate:glycine hydroxymethyltransferase (MNXR2619_i), EC 2.1.2.1
   (6R)-5,10-methylenetetrahydrofolate + H2O + glycine ⇌ L-serine + (6S)-5,6,7,8-tetrahydrofolate  (intracellular)
   Genes: Lxx18640

14. 5,10-methylenetetrahydromethanopterin:glycine hydroxymethyltransferase (MNXR18595_i), EC 2.1.2.-, 2.1.2.1
   H2O + glycine + 5,10-methylenetetrahydromethanopterin(3-) ⇌ L-serine + 5,6,7,8-tetrahydromethanopterin(3-)  (intracellular)
   Genes: Lxx18640

15. L-Serine:glyoxylate aminotransferase (MNXR5465_i), EC 2.6.1.45
   L-serine + glyoxylate ⇌ glycine + 3-hydroxypyruvate  (intracellular)
   Genes: Lxx18640

16. acetyl-CoA:phosphate acetyltransferase (MNXR4502_i), EC 2.3.1.8
   CoA + acetyl phosphate(2-) ⇌ acetyl-CoA(4-) + phosphate  (intracellular)
   Genes: Lxx03410

17. pyruvate:ferredoxin 2-oxidoreductase (CoA-acetylating) (MNXR56605_i), EC 1.2.7.-, 1.2.7.1
   H(+) + CO(2) + reduced ferredoxin + acetyl-CoA(4-) ⇌ CoA + oxidized ferredoxin + pyruvate  (intracellular)
   Genes: Lxx04710 or Lxx10150 or Lxx12700 or Lxx25050 or Lxx25060 or Lxx25070

18. ATP:pyruvate,water phosphotransferase (MNXR4414_i), EC 2.7.9.2
   H2O + pyruvate + ATP ⇌ 2 H(+) + AMP + phosphoenolpyruvate + phosphate  (intracellular)
   Genes: Lxx11340

19. phosphate:oxaloacetate carboxy-lyase (adding phosphate;phosphoenolpyruvate-forming) (MNXR4381_i), EC 4.1.1.31
   H(+) + oxaloacetate + phosphate ⇌ CO(2) + H2O + phosphoenolpyruvate  (intracellular)
   Genes: Lxx04240

20. ATP:acetate phosphotransferase (MNXR390_i), EC 2.7.2.1, 2.7.2.15
   acetyl phosphate(2-) + ADP ⇌ acetate + ATP  (intracellular)
   Genes: Lxx03420